C_acetobutylicum (DriesClose/Validation-PaRMMoSaHN): 2'-deoxy-alpha-D-ribose 1-phosphate degradation
Organism: an organism or community that the file does not name
4 reactions and 3 genes.

1. D-Ribose 1,5-phosphomutase, EC 5.4.2.7, 2.7.5.6
   Ribose 1-phosphate <-> ribose-5-phosphate  (cytosol)
   Genes: BCPNCO_10615 or BCPNCO_11940

2. 2-Deoxy-D-ribose 1-phosphate 1,5-phosphomutase, EC 5.4.2.7, 2.7.5.6
   deoxyribose-1-phosphate <-> deoxyribose-5-phosphate  (cytosol)
   Genes: BCPNCO_10615

3. 2-deoxy-D-ribose-5-phosphate acetaldehyde-lyase (D-glyceraldehyde-3-phosphate-forming), EC 4.1.2.4
   deoxyribose-5-phosphate <-> Acetaldehyde + Glyceraldehyde3-phosphate  (cytosol)
   Genes: BCPNCO_08020

4. D-Ribose 1,5-phosphomutase, EC 5.4.2.7, 2.7.5.6
   Ribose 1-phosphate <-> alpha-D-Ribose 5-phosphate  (cytosol)
   Genes: BCPNCO_10615 or BCPNCO_11940

Genes: BCPNCO_10615, BCPNCO_11940, BCPNCO_08020